One subsystem of Path2Models BMID000000140836, a genome-scale metabolic model of Kluyveromyces lactis (strain ATCC 8585 / CBS 2359 / DSM 70799 / NBRC 1267 / NRRL Y-1140 / WM37): 20 reactions and 16 genes.
The model assigns no subsystems; reactions are grouped by the KEGG pathway of their KEGG reaction, so a group may be only a fragment of its pathway. Arrows are two-way because the pipeline did not curate directions.

- H2O + 5,6-dihydrouracil <=> H(+) + N-carbamoyl-beta-alaninate in the intracellular. 5,6-Dihydrouracil amidohydrolase (EC 3.5.2.2), encoded by KLLA0C19107g.
- H(+) + 2 pyruvate <=> CO(2) + 2-acetyllactate in the intracellular. pyruvate:pyruvate acetaldehydetransferase (decarboxylating) (EC 2.2.1.6, 4.1.3.18), encoded by KLLA0B12584g or KLLA0F12364g.
- H(+) + 2-acetyllactate + NADPH <=> NADP(+) + 2,3-dihydroxy-3-methylbutanoate in the intracellular. 2,3-Dihydroxy-3-methylbutanoate:NADP+ oxidoreductase (isomerizing) (EC 1.1.1.86), encoded by KLLA0A02673g.
- 2,3-dihydroxy-3-methylbutanoate <=> H2O + 3-methyl-2-oxobutanoate in the intracellular. 2,3-Dihydroxy-3-methylbutanoate hydro-lyase (EC 4.2.1.9), encoded by KLLA0F22022g.
- 3-methyl-2-oxobutanoate + L-glutamate <=> L-valine zwitterion + 2-oxoglutarate in the intracellular. L-Valine:2-oxoglutarate aminotransferase (EC 2.6.1.42, 2.6.1.6), encoded by KLLA0A10307g.
- (6R)-5,10-methylenetetrahydrofolate + H2O + 3-methyl-2-oxobutanoate <=> (6S)-5,6,7,8-tetrahydrofolate + 2-dehydropantoate in the intracellular. 5,10-Methylenetetrahydrofolate:3-methyl-2-oxobutanoate hydroxymethyltransferase (EC 2.1.2.11), encoded by KLLA0E24399g.
- H(+) + NADPH + 2-dehydropantoate <=> NADP(+) + (R)-pantoate in the intracellular. (R)-Pantoate:NADP+ 2-oxidoreductase (EC 1.1.1.169), encoded by KLLA0C14674g.
- H(+) + diphosphate(3-) + AMP + (R)-pantothenate <=> beta-alanine zwitterion + ATP + (R)-pantoate in the intracellular. (R)-Pantoate:beta-alanine ligase (AMP-forming) (EC 6.3.2.1), encoded by KLLA0E12981g.
- H(+) + L-aspartate(1-) <=> CO(2) + beta-alanine zwitterion in the intracellular. L-aspartate 1-carboxy-lyase (beta-alanine-forming) (EC 4.1.1.11, 4.1.1.15), encoded by KLLA0C14432g.
- H2O + (R)-pantothenate <=> beta-alanine zwitterion + (R)-pantoate in the intracellular. Pantothenate amidohydrolase (EC 3.5.1.22), encoded by KLLA0E12981g.
- H(+) + N-[(R)-4-phosphonatopantothenoyl]-L-cysteinate <=> CO(2) + D-pantetheine 4'-phosphate in the intracellular. N-[(R)-4'-Phosphopantothenoyl]-L-cysteine carboxy-lyase (EC 4.1.1.36), encoded by KLLA0E18349g.
- H(+) + D-pantetheine 4'-phosphate + ADP <=> pantetheine + ATP in the intracellular. ATP:pantothenate 4'-phosphotransferase (EC 2.7.1.33, 2.7.1.34), encoded by KLLA0C00869g.
- H(+) + ATP + D-pantetheine 4'-phosphate <=> diphosphate(3-) + 3'-dephospho-CoA(2-) in the intracellular. ATP:pantetheine-4'-phosphate adenylyltransferase (EC 2.7.7.3), encoded by KLLA0C14003g.
- H(+) + CoA + ADP <=> ATP + 3'-dephospho-CoA(2-) in the intracellular. ATP:dephospho-CoA 3'-phosphotransferase (EC 2.7.1.24), encoded by KLLA0D18711g.
- H2O + 3'-dephospho-CoA(2-) <=> 2 H(+) + AMP + D-pantetheine 4'-phosphate in the intracellular. Dephospho-CoA nucleotidohydrolase (EC 3.6.1.9), encoded by KLLA0C14003g.
- H(+) + diphosphate(3-) + AMP + N-[(R)-4-phosphonatopantothenoyl]-L-cysteinate <=> ATP + (R)-4'-phosphopantothenate + L-cysteine zwitterion in the intracellular. (R)-4'-Phosphopantothenate:L-cysteine ligase (EC 6.3.2.5), encoded by KLLA0E08757g.
- (R)-4'-phosphopantothenate + L-cysteine zwitterion + CTP(3-) <=> H(+) + diphosphate(3-) + CMP + N-[(R)-4-phosphonatopantothenoyl]-L-cysteinate in the intracellular. (R)-4'-Phosphopantothenate:L-cysteine ligase (EC 6.3.2.5), encoded by KLLA0E08757g.
- H(+) + N-[(R)-4-phosphonatopantothenoyl]-L-cysteinate + ADP <=> ATP + N-[(R)-pantothenoyl]-L-cysteinate in the intracellular. ATP:pantothenate 4'-phosphotransferase (EC 2.7.1.33), encoded by KLLA0C00869g.
- H(+) + (R)-4'-phosphopantothenate + ADP <=> ATP + (R)-pantothenate in the intracellular. ATP:pantothenate 4'-phosphotransferase (EC 2.7.1.33), encoded by KLLA0C00869g.
- CoA + apo-[acyl-carrier protein] <=> adenosine 3',5'-bisphosphate + holo-[acyl-carrier protein] in the intracellular. CoA:apo-[acyl-carrier-protein] pantetheinephosphotransferase (EC 2.7.8.-, 2.7.8.7), encoded by KLLA0E08933g.

Subsystem: Pantothenate and CoA biosynthesis